bin34_IDBA_re-assembly_contigs.fa_assembly.RAST.mdl (vicru93/Community-scale-metabolic-modelling-in-AD), a genome-scale metabolic model of an organism or community that the file does not name: subsystems with one or two reactions
The model file names no subsystems; reactions are grouped by the subsystem or pathway that their identifiers have in BiGG, VMH, KEGG or MetaCyc, so a group may be only a fragment of its pathway.

1. aminopeptidase, EC 3.4.13.18
   H2O + gly-asp-L <=> Glycine + L-Aspartate  (cytosol)
   Genes: (bin34_IDBA_re-assembly_contigs.fa_assembly.RAST.CDS.517 and bin34_IDBA_re-assembly_contigs.fa_assembly.RAST.CDS.517_mRNA) or (bin34_IDBA_re-assembly_contigs.fa_assembly.RAST.CDS.656_mRNA and bin34_IDBA_re-assembly_contigs.fa_assembly.RAST.CDS.656) or (bin34_IDBA_re-assembly_contigs.fa_assembly.RAST.CDS.1585 and bin34_IDBA_re-assembly_contigs.fa_assembly.RAST.CDS.1585_mRNA)
2. methionyl aminopeptidase
   H2O + gly-glu-L <=> L-Glutamate + Glycine  (cytosol)
   Genes: (bin34_IDBA_re-assembly_contigs.fa_assembly.RAST.CDS.517 and bin34_IDBA_re-assembly_contigs.fa_assembly.RAST.CDS.517_mRNA) or (bin34_IDBA_re-assembly_contigs.fa_assembly.RAST.CDS.656_mRNA and bin34_IDBA_re-assembly_contigs.fa_assembly.RAST.CDS.656) or (bin34_IDBA_re-assembly_contigs.fa_assembly.RAST.CDS.1585 and bin34_IDBA_re-assembly_contigs.fa_assembly.RAST.CDS.1585_mRNA)
Subsystem: Amino Acid Metabolism

1. UTP:alpha-D-glucose-1-phosphate uridylyltransferase, EC 2.7.7.9
   UTP + Glucose-1-phosphate => PPi + UDP-glucose  (cytosol)
   Genes: bin34_IDBA_re-assembly_contigs.fa_assembly.RAST.CDS.107_mRNA and bin34_IDBA_re-assembly_contigs.fa_assembly.RAST.CDS.107
2. UDP-glucose:NAD+ 6-oxidoreductase, EC 1.1.1.22
   H2O + 2 NAD + UDP-glucose <=> 2 NADH + 3 H+ + UDPglucuronate  (cytosol)
   Genes: bin34_IDBA_re-assembly_contigs.fa_assembly.RAST.CDS.1986_mRNA and bin34_IDBA_re-assembly_contigs.fa_assembly.RAST.CDS.1720_mRNA and bin34_IDBA_re-assembly_contigs.fa_assembly.RAST.CDS.1986 and bin34_IDBA_re-assembly_contigs.fa_assembly.RAST.CDS.1720
Subsystem: Pentose and glucuronate interconversions

1. succinate dehyrdogenase
   FADH2 + Ubiquinone-8 => FAD + H+ + Ubiquinol-8  (cytosol)
   Genes: bin34_IDBA_re-assembly_contigs.fa_assembly.RAST.CDS.808 and bin34_IDBA_re-assembly_contigs.fa_assembly.RAST.CDS.808_mRNA
2. hydrogenase (ubiquinone-8: 2 protons) (periplasm), EC 1.18.99.1
   2 H+ [cytosol] + H2 [cytosol] + Ubiquinone-8 [cytosol] => 2 H+ [extracellular space] + Ubiquinol-8 [cytosol]
   Genes: bin34_IDBA_re-assembly_contigs.fa_assembly.RAST.CDS.408 and bin34_IDBA_re-assembly_contigs.fa_assembly.RAST.CDS.408_mRNA
Subsystem: Oxidative Phosphorylation

1. diphosphate phosphohydrolase, EC 3.6.1.1
   H2O + PPi => 2 Phosphate + H+  (cytosol)
   Genes: bin34_IDBA_re-assembly_contigs.fa_assembly.RAST.CDS.2016 and bin34_IDBA_re-assembly_contigs.fa_assembly.RAST.CDS.2016_mRNA
Subsystem: (aminomethyl)phosphonate degradation

1. murein D,D-endopeptidase (murein4px4p) (periplasm)
   H2O + two disacharide linked murein units, tetrapeptide corsslinked tetrapeptide (A2pm->D-ala) (middle of chain) <=> two linked disacharide tetrapeptide murein units (uncrosslinked, middle of chain)  (cytosol)
   Genes: bin34_IDBA_re-assembly_contigs.fa_assembly.RAST.CDS.1008 and bin34_IDBA_re-assembly_contigs.fa_assembly.RAST.CDS.466_mRNA and bin34_IDBA_re-assembly_contigs.fa_assembly.RAST.CDS.1008_mRNA and bin34_IDBA_re-assembly_contigs.fa_assembly.RAST.CDS.466
2. murein D,D-endopeptidase (murein4px4px4p) (periplasm)
   H2O + three disacharide linked murein units (tetrapeptide crosslinked tetrapeptide (A2pm->D-ala) & tetrapeptide corsslinked tetrapeptide (A2pm->D-ala)) (middle of chain) <=> three disacharide linked murein units (tetrapeptide crosslinked tetrapeptide (A2pm->D-ala), one uncrosslinked tetrapaptide) (middle of chain)  (cytosol)
   Genes: bin34_IDBA_re-assembly_contigs.fa_assembly.RAST.CDS.1008 and bin34_IDBA_re-assembly_contigs.fa_assembly.RAST.CDS.466_mRNA and bin34_IDBA_re-assembly_contigs.fa_assembly.RAST.CDS.1008_mRNA and bin34_IDBA_re-assembly_contigs.fa_assembly.RAST.CDS.466
Subsystem: Murein Recycling

1. glutarate-semialdehyde:NAD+ oxidoreductase, EC 1.2.1.20
   H2O + NAD + 5-Oxopentanoate => NADH + 2 H+ + Glutarate  (cytosol)
   Genes: bin34_IDBA_re-assembly_contigs.fa_assembly.RAST.CDS.1442
2. 6-Amino-2-oxohexanoate cyclation
   2-Oxo-6-aminocaproate => H2O + H+ + delta1-Piperideine-2-carboxylate  (cytosol)
Subsystem: Lysine degradation

1. ATP:acetate phosphotransferase, EC 2.7.2.1, 2.7.2.15
   ATP + Acetate <=> ADP + Acetylphosphate  (cytosol)
   Genes: bin34_IDBA_re-assembly_contigs.fa_assembly.RAST.CDS.2030_mRNA and bin34_IDBA_re-assembly_contigs.fa_assembly.RAST.CDS.2082_mRNA and bin34_IDBA_re-assembly_contigs.fa_assembly.RAST.CDS.2030 and bin34_IDBA_re-assembly_contigs.fa_assembly.RAST.CDS.2082
2. acetyl-CoA:phosphate acetyltransferase, EC 2.3.1.8
   Phosphate + Acetyl-CoA <=> CoA + Acetylphosphate  (cytosol)
   Genes: bin34_IDBA_re-assembly_contigs.fa_assembly.RAST.CDS.2081
Subsystem: Taurine and hypotaurine metabolism

1. lauroyl-CoA hydrolase, EC 3.1.2.2
   H2O + Lauroyl-CoA => CoA + H+ + ddca  (cytosol)
   Genes: bin34_IDBA_re-assembly_contigs.fa_assembly.RAST.CDS.1385_mRNA and bin34_IDBA_re-assembly_contigs.fa_assembly.RAST.CDS.1385
Subsystem: sporopollenin precursors biosynthesis

1. ATP:L-selenomethione S-adenosyltransferase, EC 2.5.1.6
   H2O + ATP + Selenomethionine => Phosphate + PPi + H+ + Se-Adenosylselenomethionine  (cytosol)
   Genes: bin34_IDBA_re-assembly_contigs.fa_assembly.RAST.CDS.490_mRNA and bin34_IDBA_re-assembly_contigs.fa_assembly.RAST.CDS.490
Subsystem: Selenoamino acid metabolism

1. Precorrin 3A + Oxygen <=> Precorrin 3B
   0.5 O2 + H+ + Precorrin 3A => Precorrin 3B  (cytosol)
   Genes: bin34_IDBA_re-assembly_contigs.fa_assembly.RAST.CDS.569_mRNA and bin34_IDBA_re-assembly_contigs.fa_assembly.RAST.CDS.569
Subsystem: Vitamin B12 metabolism

1. L-Aspartate-4-semialdehyde hydro-lyase (adding pyruvate and cyclizing), EC 4.2.1.52
   Pyruvate + L-Aspartate4-semialdehyde => 2 H2O + H+ + Dihydrodipicolinate  (cytosol)
   Genes: bin34_IDBA_re-assembly_contigs.fa_assembly.RAST.CDS.1241 and bin34_IDBA_re-assembly_contigs.fa_assembly.RAST.CDS.1241_mRNA
Subsystem: L-lysine biosynthesis I

1. trans-hexaprenyltranstransferase, EC 2.5.1.-, 2.5.1.30
   Isopentenyldiphosphate + all-trans-Hexaprenyl diphosphate => PPi + H+ + all-trans-Heptaprenyl diphosphate  (cytosol)
   Genes: bin34_IDBA_re-assembly_contigs.fa_assembly.RAST.CDS.603 and bin34_IDBA_re-assembly_contigs.fa_assembly.RAST.CDS.603_mRNA
Subsystem: Teichoic acid biosynthesis

1. Sedoheptulose 1,7-bisphosphate D-glyceraldehyde-3-phosphate-lyase, EC 4.1.2.-, 4.1.2.13
   Sedoheptulose 1,7-bisphosphate <=> Glycerone-phosphate + D-Erythrose4-phosphate  (cytosol)
   Genes: bin34_IDBA_re-assembly_contigs.fa_assembly.RAST.CDS.1648_mRNA and bin34_IDBA_re-assembly_contigs.fa_assembly.RAST.CDS.1648 and bin34_IDBA_re-assembly_contigs.fa_assembly.RAST.CDS.483_mRNA and bin34_IDBA_re-assembly_contigs.fa_assembly.RAST.CDS.483
2. D-Fructose 6-phosphate:D-glyceraldehyde-3-phosphate glycolaldehyde transferase, EC 2.2.1.1
   D-fructose-6-phosphate + Glyceraldehyde3-phosphate <=> D-Xylulose5-phosphate + D-Erythrose4-phosphate  (cytosol)
   Genes: bin34_IDBA_re-assembly_contigs.fa_assembly.RAST.CDS.902 and bin34_IDBA_re-assembly_contigs.fa_assembly.RAST.CDS.902_mRNA
Subsystem: Carbon fixation in photosynthetic organisms

1. Undecaprenyl-diphospho-N-acetylmuramoyl-(N-acetylglucosamine)-, EC 6.3.1.2
   ATP + NH3 + Undecaprenyl-diphospho-N-acetylmuramoyl-(N-acetylglucosamine)-L-alanyl-D-glutamyl-L-lysyl-D-alanyl-D-alanine => ADP + Phosphate + H+ + Undecaprenyl-diphospho-N-acetylmuramoyl-(N-acetylglucosamine)-L-alanyl-D-glutaminyl-L-lysyl-D-alanyl-D-alanine  (cytosol)
   Genes: bin34_IDBA_re-assembly_contigs.fa_assembly.RAST.CDS.583 and bin34_IDBA_re-assembly_contigs.fa_assembly.RAST.CDS.583_mRNA and bin34_IDBA_re-assembly_contigs.fa_assembly.RAST.CDS.358 and bin34_IDBA_re-assembly_contigs.fa_assembly.RAST.CDS.971_mRNA and bin34_IDBA_re-assembly_contigs.fa_assembly.RAST.CDS.1719_mRNA and bin34_IDBA_re-assembly_contigs.fa_assembly.RAST.CDS.1719 and bin34_IDBA_re-assembly_contigs.fa_assembly.RAST.CDS.971 and bin34_IDBA_re-assembly_contigs.fa_assembly.RAST.CDS.358_mRNA
Subsystem: Peptidoglycan Metabolism

1. Acylamide aminohydrolase, EC 3.5.1.4
   H2O + Benzamide => NH3 + Benzoate  (cytosol)
   Genes: bin34_IDBA_re-assembly_contigs.fa_assembly.RAST.CDS.306 and bin34_IDBA_re-assembly_contigs.fa_assembly.RAST.CDS.1896 and bin34_IDBA_re-assembly_contigs.fa_assembly.RAST.CDS.1896_mRNA and bin34_IDBA_re-assembly_contigs.fa_assembly.RAST.CDS.306_mRNA
2. 4-Nitrophenyl phosphate phosphohydrolase, EC 3.1.3.2, 3.1.3.1, 3.1.3.41
   H2O + 4-Nitrophenyl phosphate => Phosphate + PNP  (cytosol)
   Genes: bin34_IDBA_re-assembly_contigs.fa_assembly.RAST.CDS.1336_mRNA and bin34_IDBA_re-assembly_contigs.fa_assembly.RAST.CDS.1336
Subsystem: Aminobenzoate degradation

1. guanylate kinase (GMP:dATP)
   H+ + dATP + GMP <=> GDP + dADP  (cytosol)
   Genes: bin34_IDBA_re-assembly_contigs.fa_assembly.RAST.CDS.2004_mRNA and bin34_IDBA_re-assembly_contigs.fa_assembly.RAST.CDS.2004
Subsystem: Purine and Pyrimidine Biosynthesis

1. propanoyl-CoA:NADP+ 2-oxidoreductase, EC 1.3.1.84, 1.3.1.-
   NADPH + Acrylyl-CoA <=> NADP + Propionyl-CoA  (cytosol)
   Genes: bin34_IDBA_re-assembly_contigs.fa_assembly.RAST.CDS.82 and bin34_IDBA_re-assembly_contigs.fa_assembly.RAST.CDS.82_mRNA
2. Succinate:(acceptor) oxidoreductase, EC 1.3.99.1
   FAD + Succinate + H+ => Fumarate + FADH2  (cytosol)
   Genes: bin34_IDBA_re-assembly_contigs.fa_assembly.RAST.CDS.808 and bin34_IDBA_re-assembly_contigs.fa_assembly.RAST.CDS.808_mRNA
Subsystem: Carbon fixation pathways in prokaryotes

1. ATP:lipoate adenylyltransferase, EC 2.7.7.63
   ATP + Lipoate => PPi + Lipoyl-AMP  (cytosol)
   Genes: bin34_IDBA_re-assembly_contigs.fa_assembly.RAST.CDS.1966 and bin34_IDBA_re-assembly_contigs.fa_assembly.RAST.CDS.1637 and bin34_IDBA_re-assembly_contigs.fa_assembly.RAST.CDS.1637_mRNA and bin34_IDBA_re-assembly_contigs.fa_assembly.RAST.CDS.1092 and bin34_IDBA_re-assembly_contigs.fa_assembly.RAST.CDS.1966_mRNA and bin34_IDBA_re-assembly_contigs.fa_assembly.RAST.CDS.1092_mRNA
2. ATP:lipoate adenylyltransferase, EC 2.7.7.63
   ATP + (R)-Lipoic acid => PPi + Lipoyl-AMP  (cytosol)
   Genes: bin34_IDBA_re-assembly_contigs.fa_assembly.RAST.CDS.1966 and bin34_IDBA_re-assembly_contigs.fa_assembly.RAST.CDS.1637 and bin34_IDBA_re-assembly_contigs.fa_assembly.RAST.CDS.1637_mRNA and bin34_IDBA_re-assembly_contigs.fa_assembly.RAST.CDS.1092 and bin34_IDBA_re-assembly_contigs.fa_assembly.RAST.CDS.1966_mRNA and bin34_IDBA_re-assembly_contigs.fa_assembly.RAST.CDS.1092_mRNA
Subsystem: Lipoic acid metabolism

1. murein D,D-carboxypeptidase (murein5p4p) (periplasm), EC 3.4.16.4
   H2O + two linked disacharide pentapeptide and tetrapeptide murein units (uncrosslinked, middle of chain) <=> D-Alanine + two linked disacharide tetrapeptide murein units (uncrosslinked, middle of chain)  (cytosol)
   Genes: bin34_IDBA_re-assembly_contigs.fa_assembly.RAST.CDS.1008 and bin34_IDBA_re-assembly_contigs.fa_assembly.RAST.CDS.466_mRNA and bin34_IDBA_re-assembly_contigs.fa_assembly.RAST.CDS.1008_mRNA and bin34_IDBA_re-assembly_contigs.fa_assembly.RAST.CDS.466
2. murein D,D-carboxypeptidase (murein5px4p) (periplasm), EC 3.4.16.4
   H2O + two disacharide linked murein units, pentapeptide crosslinked tetrapeptide (A2pm->D-ala) (middle of chain) <=> D-Alanine + two disacharide linked murein units, tetrapeptide corsslinked tetrapeptide (A2pm->D-ala) (middle of chain)  (cytosol)
   Genes: bin34_IDBA_re-assembly_contigs.fa_assembly.RAST.CDS.1008 and bin34_IDBA_re-assembly_contigs.fa_assembly.RAST.CDS.466_mRNA and bin34_IDBA_re-assembly_contigs.fa_assembly.RAST.CDS.1008_mRNA and bin34_IDBA_re-assembly_contigs.fa_assembly.RAST.CDS.466
Subsystem: Murein Biosynthesis

1. FAD-dependent malate dehydrogenase, EC 1.1.99.16, 1.1.5.4
   L-Malate + Ubiquinone-8 => Oxaloacetate + Ubiquinol-8  (cytosol)
   Genes: bin34_IDBA_re-assembly_contigs.fa_assembly.RAST.CDS.2079_mRNA and bin34_IDBA_re-assembly_contigs.fa_assembly.RAST.CDS.2079
Subsystem: TCA cycle VII (acetate-producers)

1. fatty-acid-CoA thioesterase (tetradecenoate)
   H2O + Tetradecenoyl-CoA => CoA + 2 H+ + tetradecenoate  (cytosol)
   Genes: bin34_IDBA_re-assembly_contigs.fa_assembly.RAST.CDS.1385_mRNA and bin34_IDBA_re-assembly_contigs.fa_assembly.RAST.CDS.1385
Subsystem: Cell Envelope Biosynthesis

1. Phosphoenolpyruvate:glycerone phosphotransferase, EC 2.7.1.121
   Phosphoenolpyruvate + Glycerone <=> Pyruvate + Glycerone-phosphate  (cytosol)
   Genes: bin34_IDBA_re-assembly_contigs.fa_assembly.RAST.CDS.661_mRNA and bin34_IDBA_re-assembly_contigs.fa_assembly.RAST.CDS.661
Subsystem: glycerol degradation V

1. fatty-acid--CoA ligase (hexadecenoate), peroxisomal
   ATP + CoA + hexadecenoate => PPi + AMP + Hexadecenoyl-CoA  (cytosol)
   Genes: bin34_IDBA_re-assembly_contigs.fa_assembly.RAST.CDS.1646_mRNA and bin34_IDBA_re-assembly_contigs.fa_assembly.RAST.CDS.1646
2. fatty-acid--CoA ligase (octadecenoate)
   ATP + CoA + octadecenoate => PPi + AMP + Octadecenoyl-CoA  (cytosol)
   Genes: bin34_IDBA_re-assembly_contigs.fa_assembly.RAST.CDS.1646_mRNA and bin34_IDBA_re-assembly_contigs.fa_assembly.RAST.CDS.1646
Subsystem: Fatty acid activation

1. L-cysteinylglycine dipeptidase, EC 3.4.11.23, 3.4.13.-, 3.4.13.18, 3.4.11.2, 3.4.11.1
   H2O + Cys-Gly <=> Glycine + L-Cysteine  (cytosol)
   Genes: (bin34_IDBA_re-assembly_contigs.fa_assembly.RAST.CDS.656_mRNA and bin34_IDBA_re-assembly_contigs.fa_assembly.RAST.CDS.656) or (bin34_IDBA_re-assembly_contigs.fa_assembly.RAST.CDS.530 and bin34_IDBA_re-assembly_contigs.fa_assembly.RAST.CDS.530_mRNA)
2. glutathione gamma-glutamylaminopeptidase, EC 2.3.2.2, 3.4.19.13
   L-Glutamate + Cys-Gly => H2O + GSH  (cytosol)
Subsystem: Glutathione metabolism

1. rxn11040, EC 1.1.1.343, 1.1.1.44
   NAD + 6-Phospho-D-gluconate => NADH + CO2 + D-Ribulose5-phosphate  (cytosol)
   Genes: bin34_IDBA_re-assembly_contigs.fa_assembly.RAST.CDS.1690_mRNA and bin34_IDBA_re-assembly_contigs.fa_assembly.RAST.CDS.1690
Subsystem: heterolactic fermentation

1. S-adenosyl-L-methionine:uroporphyrinogen-III C-methyltransferase, EC 2.1.1.107
   S-Adenosyl-L-methionine + UroporphyrinogenIII <=> S-Adenosyl-homocysteine + H+ + Precorrin 1  (cytosol)
   Genes: bin34_IDBA_re-assembly_contigs.fa_assembly.RAST.CDS.858 and bin34_IDBA_re-assembly_contigs.fa_assembly.RAST.CDS.366 and bin34_IDBA_re-assembly_contigs.fa_assembly.RAST.CDS.366_mRNA
2. S-adenosyl-L-methionine:precorrin-1 C-methyltransferase, EC 2.1.1.107
   S-Adenosyl-L-methionine + Precorrin 1 <=> S-Adenosyl-homocysteine + Precorrin 2  (cytosol)
   Genes: bin34_IDBA_re-assembly_contigs.fa_assembly.RAST.CDS.858 and bin34_IDBA_re-assembly_contigs.fa_assembly.RAST.CDS.366 and bin34_IDBA_re-assembly_contigs.fa_assembly.RAST.CDS.366_mRNA
Subsystem: adenosylcobalamin biosynthesis II (aerobic)

1. alanine racemase, EC 5.1.1.1
   L-Alanine <=> D-Alanine  (cytosol)
   Genes: bin34_IDBA_re-assembly_contigs.fa_assembly.RAST.CDS.313 and bin34_IDBA_re-assembly_contigs.fa_assembly.RAST.CDS.313_mRNA
2. D-AlanineD-Alanine ligase (ADP-forming), EC 6.3.2.4
   ATP + 2 D-Alanine => ADP + Phosphate + H+ + Ala-Ala  (cytosol)
Subsystem: D-Alanine metabolism

1. Acetoacetate:CoA ligase (AMP-forming), EC 6.2.1.16
   ATP + CoA + Acetoacetate => PPi + AMP + H+ + Acetoacetyl-CoA  (cytosol)
   Genes: bin34_IDBA_re-assembly_contigs.fa_assembly.RAST.CDS.1646_mRNA and bin34_IDBA_re-assembly_contigs.fa_assembly.RAST.CDS.1646
Subsystem: Butanoate metabolism

1. dihydronicotinamide adenine dinucleotide-coenzyme Q reductase, EC 1.6.5.9, 1.6.5.3, 1.6.5.2
   NADH + H+ + Ubiquinone-8 => NAD + Ubiquinol-8  (cytosol)
   Genes: (bin34_IDBA_re-assembly_contigs.fa_assembly.RAST.CDS.342 and bin34_IDBA_re-assembly_contigs.fa_assembly.RAST.CDS.1142 and bin34_IDBA_re-assembly_contigs.fa_assembly.RAST.CDS.342_mRNA and bin34_IDBA_re-assembly_contigs.fa_assembly.RAST.CDS.1142_mRNA) or bin34_IDBA_re-assembly_contigs.fa_assembly.RAST.CDS.1432
2. fumarate reductase complex (i.e. FRD, involved in anaerobic respiration, repressed in aerobic respiration), EC 1.3.99.1, 1.3.5.1
   Succinate + Ubiquinone-8 => Fumarate + Ubiquinol-8  (cytosol)
   Genes: bin34_IDBA_re-assembly_contigs.fa_assembly.RAST.CDS.808 and bin34_IDBA_re-assembly_contigs.fa_assembly.RAST.CDS.808_mRNA
Subsystem: aerobic respiration I (cytochrome c)

1. succinyl-CoA:acetoacetate CoA-transferase, EC 2.8.3.5
   Succinyl-CoA + Acetoacetate <=> Succinate + Acetoacetyl-CoA  (cytosol)
   Genes: bin34_IDBA_re-assembly_contigs.fa_assembly.RAST.CDS.1468 and bin34_IDBA_re-assembly_contigs.fa_assembly.RAST.CDS.1468_mRNA
Subsystem: Synthesis and degradation of ketone bodies

1. Stearoyl-CoA hydrolase, EC 3.1.2.2
   H2O + strcoa => CoA + H+ + ocdca  (cytosol)
   Genes: bin34_IDBA_re-assembly_contigs.fa_assembly.RAST.CDS.1385_mRNA and bin34_IDBA_re-assembly_contigs.fa_assembly.RAST.CDS.1385
Subsystem: Biosynthesis of unsaturated fatty acids

1. geranylgeranyl-diphosphate:isopentenyl-diphosphate transtransferase, EC 2.5.1.81
   Isopentenyldiphosphate + Geranylgeranyl diphosphate => PPi + H+ + pendp  (cytosol)
   Genes: bin34_IDBA_re-assembly_contigs.fa_assembly.RAST.CDS.603 and bin34_IDBA_re-assembly_contigs.fa_assembly.RAST.CDS.603_mRNA
Subsystem: ophiobolin F biosynthesis

1. acyl-coenzyme A ligase, EC 6.2.1.3
   ATP + CoA + ocdca => PPi + AMP + H+ + strcoa  (cytosol)
   Genes: bin34_IDBA_re-assembly_contigs.fa_assembly.RAST.CDS.1646_mRNA and bin34_IDBA_re-assembly_contigs.fa_assembly.RAST.CDS.1646
2. acyl-coenzyme A ligase, EC 6.2.1.3
   ATP + CoA + Myristic acid => PPi + AMP + H+ + Myristoyl-CoA  (cytosol)
   Genes: bin34_IDBA_re-assembly_contigs.fa_assembly.RAST.CDS.1646_mRNA and bin34_IDBA_re-assembly_contigs.fa_assembly.RAST.CDS.1646
Subsystem: long-chain fatty acid activation

1. AMID5, EC 3.5.1.4
   H2O + Acrylamide => NH3 + Acrylate  (cytosol)
   Genes: bin34_IDBA_re-assembly_contigs.fa_assembly.RAST.CDS.306 and bin34_IDBA_re-assembly_contigs.fa_assembly.RAST.CDS.1896 and bin34_IDBA_re-assembly_contigs.fa_assembly.RAST.CDS.1896_mRNA and bin34_IDBA_re-assembly_contigs.fa_assembly.RAST.CDS.306_mRNA
Subsystem: Styrene degradation

1. UDPglucose:D-glucose-6-phosphate 1-alpha-D-glucosyltransferase, EC 2.4.1.15
   UDP-glucose + D-glucose-6-phosphate <=> UDP + Trehalose 6-phosphate  (cytosol)
   Genes: bin34_IDBA_re-assembly_contigs.fa_assembly.RAST.CDS.734
Subsystem: trehalose biosynthesis I

1. Uracil permease, EC 2.A.40.-.-
   H+ [extracellular space] + Uracil [extracellular space] <=> H+ [cytosol] + Uracil [cytosol]
   Genes: bin34_IDBA_re-assembly_contigs.fa_assembly.RAST.CDS.659_mRNA and bin34_IDBA_re-assembly_contigs.fa_assembly.RAST.CDS.659
Subsystem: Transport, periplasmatic

1. Acetamide amidohydrolase, EC 3.5.1.4
   H2O + Acetamide => NH3 + Acetate  (cytosol)
   Genes: bin34_IDBA_re-assembly_contigs.fa_assembly.RAST.CDS.306 and bin34_IDBA_re-assembly_contigs.fa_assembly.RAST.CDS.1896 and bin34_IDBA_re-assembly_contigs.fa_assembly.RAST.CDS.1896_mRNA and bin34_IDBA_re-assembly_contigs.fa_assembly.RAST.CDS.306_mRNA
Subsystem: Other Amino Acid Metabolism

1. ATP:Sedoheptulose 7-phosphate 1-phosphotransferase, EC 2.7.1.11
   ATP + Sedoheptulose7-phosphate => ADP + H+ + Sedoheptulose 1,7-bisphosphate  (cytosol)
   Genes: bin34_IDBA_re-assembly_contigs.fa_assembly.RAST.CDS.807_mRNA and bin34_IDBA_re-assembly_contigs.fa_assembly.RAST.CDS.807
Subsystem: sedoheptulose bisphosphate bypass

1. glycinamide ribonucleotide transformylase, EC 2.1.2.-
   ATP + Formate + GAR => ADP + Phosphate + H+ + N-Formyl-GAR  (cytosol)
   Genes: bin34_IDBA_re-assembly_contigs.fa_assembly.RAST.CDS.1407_mRNA and bin34_IDBA_re-assembly_contigs.fa_assembly.RAST.CDS.1407
Subsystem: superpathway of purine nucleotides de novo biosynthesis II

1. D-glucose-6-phosphate:NADP+ 1-oxidoreductase, EC 1.1.1.49, 1.1.1.363
   NADP + D-glucose-6-phosphate => NADPH + H+ + 6-phospho-D-glucono-1-5-lactone  (cytosol)
   Genes: bin34_IDBA_re-assembly_contigs.fa_assembly.RAST.CDS.2051 and bin34_IDBA_re-assembly_contigs.fa_assembly.RAST.CDS.904 and bin34_IDBA_re-assembly_contigs.fa_assembly.RAST.CDS.904_mRNA and bin34_IDBA_re-assembly_contigs.fa_assembly.RAST.CDS.2051_mRNA and bin34_IDBA_re-assembly_contigs.fa_assembly.RAST.CDS.1936_mRNA and bin34_IDBA_re-assembly_contigs.fa_assembly.RAST.CDS.1936
Subsystem: pentose phosphate pathway (oxidative branch) I

1. Nucleoside triphosphate pyrophosphorylase (dttp), EC 3.6.1.-
   H2O + TTP => PPi + 2 H+ + dTMP  (cytosol)
   Genes: bin34_IDBA_re-assembly_contigs.fa_assembly.RAST.CDS.1106 and bin34_IDBA_re-assembly_contigs.fa_assembly.RAST.CDS.159_mRNA and bin34_IDBA_re-assembly_contigs.fa_assembly.RAST.CDS.159 and bin34_IDBA_re-assembly_contigs.fa_assembly.RAST.CDS.1106_mRNA
2. ATP aminohydrolase, EC 3.5.4.18
   H2O + ATP + H+ => NH3 + ITP  (cytosol)
Subsystem: Nucleotide Salvage Pathway

1. 3-oxo-pimeloyl-[acp] methyl ester reductase, EC 1.1.1.100
   NADPH + H+ + 3-Ketopimeloyl-ACP-methyl-esters <=> NADP + 3-hydroxypimeloyl-ACP-methyl-esters  (cytosol)
   Genes: bin34_IDBA_re-assembly_contigs.fa_assembly.RAST.CDS.1094 and bin34_IDBA_re-assembly_contigs.fa_assembly.RAST.CDS.1094_mRNA
2. biotin synthase, EC 2.8.1.6
   2 S-Adenosyl-L-methionine + L-Cysteine + Dethiobiotin => L-Alanine + 2 L-Methionine + BIOT + 2 5'-Deoxyadenosine  (cytosol)
   Genes: bin34_IDBA_re-assembly_contigs.fa_assembly.RAST.CDS.704 and bin34_IDBA_re-assembly_contigs.fa_assembly.RAST.CDS.704_mRNA
Subsystem: biotin biosynthesis I

1. ATP:[ThiS] adenylyltransferase, EC 2.7.7.73
   ATP + C-terminal Gly-Gly residue => PPi + Adenylated-ThiS-Proteins  (cytosol)
   Genes: bin34_IDBA_re-assembly_contigs.fa_assembly.RAST.CDS.1883_mRNA and bin34_IDBA_re-assembly_contigs.fa_assembly.RAST.CDS.1883
Subsystem: thiazole biosynthesis II (aerobic bacteria)

1. pyruvate:NAD+ 2-oxidoreductase (CoA-acetylating), EC 1.8.1.4, 1.2.1.-, 2.3.1.12, 1.2.4.1
   NADH + CO2 + Acetyl-CoA => NAD + CoA + Pyruvate  (cytosol)
   Genes: bin34_IDBA_re-assembly_contigs.fa_assembly.RAST.CDS.1262_mRNA and bin34_IDBA_re-assembly_contigs.fa_assembly.RAST.CDS.1262 and bin34_IDBA_re-assembly_contigs.fa_assembly.RAST.CDS.1830_mRNA and bin34_IDBA_re-assembly_contigs.fa_assembly.RAST.CDS.1830
Subsystem: pyruvate fermentation to acetate and lactate I

1. F(1)-ATPase, EC 7.1.2.2, 3.6.3.14
   ADP [cytosol] + Phosphate [cytosol] + 4 H+ [extracellular space] <=> H2O [cytosol] + ATP [cytosol] + 3 H+ [cytosol]
   Genes: bin34_IDBA_re-assembly_contigs.fa_assembly.RAST.CDS.1377_mRNA and bin34_IDBA_re-assembly_contigs.fa_assembly.RAST.CDS.1376_mRNA and bin34_IDBA_re-assembly_contigs.fa_assembly.RAST.CDS.1376 and bin34_IDBA_re-assembly_contigs.fa_assembly.RAST.CDS.1377
Subsystem: ATP biosynthesis

1. ATP:molybdopterin adenylyltransferase, EC 2.7.7.75
   ATP + Molybdopterin <=> PPi + 5'-O-{[({[(5aR,8R,9aR)-2-amino-4-oxo-6-sulfanyl-7-sulfido-3,5,5a,8,9a,10-hexahydro-4H-pyrano[3,2-g]pteridin-8-yl]methoxy}phosphinato)oxy]phosphinato}adenosine  (cytosol)
   Genes: bin34_IDBA_re-assembly_contigs.fa_assembly.RAST.CDS.102 and bin34_IDBA_re-assembly_contigs.fa_assembly.RAST.CDS.102_mRNA
2. adenylyl-molybdopterin:molybdate molybdate transferase (AMP-forming), EC 2.10.1.1
   H+ + Molybdate + 5'-O-{[({[(5aR,8R,9aR)-2-amino-4-oxo-6-sulfanyl-7-sulfido-3,5,5a,8,9a,10-hexahydro-4H-pyrano[3,2-g]pteridin-8-yl]methoxy}phosphinato)oxy]phosphinato}adenosine => H2O + AMP + Mo-molybdopterin  (cytosol)
   Genes: bin34_IDBA_re-assembly_contigs.fa_assembly.RAST.CDS.108 and bin34_IDBA_re-assembly_contigs.fa_assembly.RAST.CDS.108_mRNA
Subsystem: molybdenum cofactor biosynthesis

1. L-lysine:8-amino-7-oxononanoate aminotransferase, EC 2.6.1.105
   L-Lysine + 8-Amino-7-oxononanoate <=> 7-8-Diaminononanoate + Allysine  (cytosol)
   Genes: bin34_IDBA_re-assembly_contigs.fa_assembly.RAST.CDS.1037_mRNA and bin34_IDBA_re-assembly_contigs.fa_assembly.RAST.CDS.1940_mRNA and bin34_IDBA_re-assembly_contigs.fa_assembly.RAST.CDS.1037 and bin34_IDBA_re-assembly_contigs.fa_assembly.RAST.CDS.1940
Subsystem: biotin biosynthesis II

1. arginine/ornithine antiporter (periplasm)
   L-Arginine [extracellular space] + Ornithine [cytosol] <=> L-Arginine [cytosol] + Ornithine [extracellular space]
   Genes: bin34_IDBA_re-assembly_contigs.fa_assembly.RAST.CDS.160 and bin34_IDBA_re-assembly_contigs.fa_assembly.RAST.CDS.160_mRNA
Subsystem: ARG transport

1. PAPS reductase, thioredoxin-dependent, EC 1.8.4.8
   3-phosphoadenylylsulfate + Red-Thioredoxin => Adenosine 3-5-bisphosphate + H+ + Sulfite + Ox-Thioredoxin  (cytosol)
   Genes: bin34_IDBA_re-assembly_contigs.fa_assembly.RAST.CDS.371_mRNA and bin34_IDBA_re-assembly_contigs.fa_assembly.RAST.CDS.371
Subsystem: superpathway of L-methionine biosynthesis (by sulfhydrylation)

1. [c0], EC 1.17.7.3
   H2O + 1-Hydroxy-2-methyl-2-butenyl 4-diphosphate + Oxidized-flavodoxins <=> 2 H+ + 2-C-methyl-D-erythritol2-4-cyclodiphosphate + Reduced-flavodoxins  (cytosol)
   Genes: bin34_IDBA_re-assembly_contigs.fa_assembly.RAST.CDS.515_mRNA and bin34_IDBA_re-assembly_contigs.fa_assembly.RAST.CDS.515
Subsystem: methylerythritol phosphate pathway I

1. 4 HPA 3-hydroxylase, EC 1.14.14.9
   O2 + 4-Hydroxyphenylacetate + FADH2 => H2O + FAD + Homoprotocatechuate  (cytosol)
   Genes: bin34_IDBA_re-assembly_contigs.fa_assembly.RAST.CDS.1604 and bin34_IDBA_re-assembly_contigs.fa_assembly.RAST.CDS.1604_mRNA
Subsystem: 4-hydroxyphenylacetate degradation

1. alpha-D-glucosyl-3-phospho-D-glycerate phosphohydrolase, EC 3.1.3.85
   H2O + (2R)-2-(alpha-D-Glucopyranosyloxy)-3-(phosphonooxy)propanoate => Phosphate + (2R)-2-(alpha-D-glucopyranosyloxy)-3-hydroxypropanoate  (cytosol)
   Genes: bin34_IDBA_re-assembly_contigs.fa_assembly.RAST.CDS.875_mRNA and bin34_IDBA_re-assembly_contigs.fa_assembly.RAST.CDS.875
Subsystem: glucosylglycerate biosynthesis I

1. octanoyl:GcvH transferase, EC 2.3.1.181
   Octanoyl-ACP + Gcv-H <=> H+ + ACP + N(6)-octanoyl-L-lysine residue  (cytosol)
   Genes: bin34_IDBA_re-assembly_contigs.fa_assembly.RAST.CDS.1990_mRNA and bin34_IDBA_re-assembly_contigs.fa_assembly.RAST.CDS.1990 and bin34_IDBA_re-assembly_contigs.fa_assembly.RAST.CDS.631 and bin34_IDBA_re-assembly_contigs.fa_assembly.RAST.CDS.631_mRNA
Subsystem: lipoate biosynthesis and incorporation III (Bacillus)

1. RXN-3443, EC 1.2.1.3
   H2O + NAD + Glyceraldehyde3-phosphate => NADH + 2 H+ + 3-Phosphoglycerate  (cytosol)
   Genes: bin34_IDBA_re-assembly_contigs.fa_assembly.RAST.CDS.2063_mRNA and bin34_IDBA_re-assembly_contigs.fa_assembly.RAST.CDS.309_mRNA and bin34_IDBA_re-assembly_contigs.fa_assembly.RAST.CDS.2063 and bin34_IDBA_re-assembly_contigs.fa_assembly.RAST.CDS.1463_mRNA and bin34_IDBA_re-assembly_contigs.fa_assembly.RAST.CDS.1901 and bin34_IDBA_re-assembly_contigs.fa_assembly.RAST.CDS.31 and bin34_IDBA_re-assembly_contigs.fa_assembly.RAST.CDS.309 and bin34_IDBA_re-assembly_contigs.fa_assembly.RAST.CDS.31_mRNA and bin34_IDBA_re-assembly_contigs.fa_assembly.RAST.CDS.1463 and bin34_IDBA_re-assembly_contigs.fa_assembly.RAST.CDS.1901_mRNA
Subsystem: Entner-Doudoroff pathway III (semi-phosphorylative)

1. NADPH-thioredoxin reductase, EC 1.8.1.9
   NADP + Red-Thioredoxin <=> NADPH + H+ + Ox-Thioredoxin  (cytosol)
   Genes: bin34_IDBA_re-assembly_contigs.fa_assembly.RAST.CDS.1124_mRNA and bin34_IDBA_re-assembly_contigs.fa_assembly.RAST.CDS.1124 and bin34_IDBA_re-assembly_contigs.fa_assembly.RAST.CDS.1381_mRNA and bin34_IDBA_re-assembly_contigs.fa_assembly.RAST.CDS.1381
Subsystem: thioredoxin pathway

1. maltodextrin phosphorylase, EC 2.4.1.1
   Phosphate + Maltotetraose <=> Glucose-1-phosphate + Amylotriose  (cytosol)
   Genes: bin34_IDBA_re-assembly_contigs.fa_assembly.RAST.CDS.1514_mRNA and bin34_IDBA_re-assembly_contigs.fa_assembly.RAST.CDS.1514 and bin34_IDBA_re-assembly_contigs.fa_assembly.RAST.CDS.230 and bin34_IDBA_re-assembly_contigs.fa_assembly.RAST.CDS.230_mRNA
Subsystem: glycogen degradation I

1. cysteine:[ThiI sulfur-carrier protein]-L-cysteine sulfurtransferase desulfurase
   L-Cysteine + Sulfur-Carrier-Proteins-ThiI => L-Alanine + C15812  (cytosol)
   Genes: bin34_IDBA_re-assembly_contigs.fa_assembly.RAST.CDS.47_mRNA and bin34_IDBA_re-assembly_contigs.fa_assembly.RAST.CDS.343 and bin34_IDBA_re-assembly_contigs.fa_assembly.RAST.CDS.343_mRNA and bin34_IDBA_re-assembly_contigs.fa_assembly.RAST.CDS.47
Subsystem: thiazole component of thiamine diphosphate biosynthesis I

1. L-2-amino-3-oxobutanoate decarboxylation (spontaneous)
   H+ + L-2-Amino-acetoacetate => CO2 + Aminoacetone  (cytosol)
Subsystem: aminopropanol phosphate biosynthesis II

1. CO2 transporter via diffusion
   CO2 [extracellular space] <=> CO2 [cytosol]
Subsystem: Transport, Vacuolar

1. RXN-8243
   H2O2 + 2-Oxo-6-aminocaproate => H2O + CO2 + 5-Aminopentanoate  (cytosol)
Subsystem: L-lysine degradation VII

1. sulfite transport via diffusion (extracellular to periplasm)
   Sulfite [cytosol] <=> Sulfite [extracellular space]
2. thiosulfate transport via diffusion (extracellular to periplasm)
   H2S2O3 [cytosol] <=> H2S2O3 [extracellular space]
Subsystem: Transport, Outer Membrane Porin

1. D-arabinose-5-phosphate aldose-ketose-isomerase, EC 5.3.1.13
   D-Ribulose5-phosphate => D-Arabinose5-phosphate  (cytosol)
Subsystem: superpathway of (Kdo)2-lipid A biosynthesis

1. L-Serine hydro-lyase (adding homocysteine), EC 4.2.1.22
   L-Serine + Homocysteine => H2O + Cystathionine  (cytosol)
Subsystem: Methionine Metabolism

1. Fe2+:NAD+ oxidoreductase, EC 1.16.1.7
   NADH + 2 fe3 => NAD + H+ + 2 Fe2+  (cytosol)
Subsystem: iron reduction and absorption

1. fatty acid synthase (n-C18:0)
   2 NADPH + 3 H+ + Malonyl-CoA + Palmitate => H2O + 2 NADP + CoA + CO2 + ocdca  (cytosol)
Subsystem: Fatty Acid Metabolism

1. Farnesyl diphosphate:Isopentenyl diphosphate farnesyl cistransferase, EC 2.5.1.-
   Isopentenyldiphosphate + Farnesyldiphosphate => trans,trans,cis-Geranylgeranyl diphosphate + PPi + H+  (cytosol)
Subsystem: rubber biosynthesis

1. 3-methyl-2-oxobutanoate:NAD+ oxidoreductase (CoA-mehtylpropanoylating), EC 1.2.1.25
   NADH + CO2 + Isobutyryl-CoA => NAD + CoA + 3-Methyl-2-oxobutanoate  (cytosol)
Subsystem: L-valine degradation I